A KEGG organism pathway
Organism: Mycoplasmopsis bovis CQ-W70 (Prokaryotes > Bacteria > Mycoplasmatota > Mycoplasmopsis)
The steps and any description are KEGG's general ones. This genome's genes are matched to them by orthology.
Only part of this genome's gene assignments is listed here.

## Reactions
  D-Glucose 6-phosphate <=> D-Fructose 6-phosphate (R00771, EC 5.3.1.9). Catalysed by glucose-6-phosphate isomerase: K668_02230, pgi (K668_02235).

Name of this pathway: Starch and sucrose metabolism - Mycoplasmopsis bovis CQ-W70
KEGG pathway mbq00500
Class: Metabolism > Carbohydrate metabolism
